Salmonella enterica serotype O:54 O antigen biosynthesis in an organism or community that the file does not name
Subsystem of C_acetobutylicum (DriesClose/Validation-PaRMMoSaHN), a genome-scale metabolic model of an organism or community that the file does not name. It holds 4 reactions and 3 genes.

1. UDP-N-acetyl-D-glucosamine 2-epimerase (rxn00292_c0), EC 5.1.3.14
   H2O + UDP-N-acetylglucosamine → UDP + N-Acetyl-D-mannosamine  (cytosol)
   Genes: BCPNCO_14710 or BCPNCO_15645

2. UDP-N-acetyl-D-glucosamine 2-epimerase (rxn00297_c0), EC 5.1.3.14
   UDP-N-acetylglucosamine ⇌ UDP-N-acetyl-D-mannosamine  (cytosol)
   Genes: BCPNCO_14710 or BCPNCO_15645

3. N-acetyl-D-mannosamine N-acetylmannosaminohydrolase (rxn01953_c0), EC 5.1.3.14
   H2O + UDP-N-acetyl-D-mannosamine → UDP + N-Acetyl-D-mannosamine  (cytosol)
   Genes: BCPNCO_14710 or BCPNCO_15645

4. UDP-N-acetyl-D-glucosamine:undecaprenyl-phosphate N-acetyl-D-glucosamine phosphotransferase (rxn08040_c0), EC 2.7.8.33
   UDP-N-acetylglucosamine + Undecaprenylphosphate ⇌ UMP + Undecaprenyl diphospho N-acetyl-glucosamine  (cytosol)
   Genes: BCPNCO_14715

Genes: BCPNCO_14710, BCPNCO_15645, BCPNCO_14715